iFF708 (Sophlechim/Modelagem-in-silico-de-plataformas-microbianas-em-escala-gen-mica): Glycoprotein metabolism
Organism: Saccharomyces cerevisiae S288C
15 reactions and 15 genes.

1. Mannosyltransferase KTR6, EC 2.4.1.131
   beta-D-mannosyldiacetylchitobiosyldiphosphodolichol_C37H66N2O22P2 + 2 GDP-mannose_C16H25N5O16P2 -> 2 GDP_C10H15N5O11P2 + alpha-D-mannosyl-beta-D-mannosyl-diacetylchitobiosyldiphosphodolichol_C53H92N2O27P2  (cytosol)
   Genes: KTR6

2. Probable mannosyltransferase KTR4, EC 2.4.1.131
   beta-D-mannosyldiacetylchitobiosyldiphosphodolichol_C37H66N2O22P2 + 2 GDP-mannose_C16H25N5O16P2 -> 2 GDP_C10H15N5O11P2 + alpha-D-mannosyl-beta-D-mannosyl-diacetylchitobiosyldiphosphodolichol_C53H92N2O27P2  (cytosol)
   Genes: KTR4

3. Probable mannosyltransferase KTR3, EC 2.4.1.131
   beta-D-mannosyldiacetylchitobiosyldiphosphodolichol_C37H66N2O22P2 + 2 GDP-mannose_C16H25N5O16P2 -> 2 GDP_C10H15N5O11P2 + alpha-D-mannosyl-beta-D-mannosyl-diacetylchitobiosyldiphosphodolichol_C53H92N2O27P2  (cytosol)
   Genes: KTR3

4. Probable mannosyltransferase KTR2, EC 2.4.1.131
   beta-D-mannosyldiacetylchitobiosyldiphosphodolichol_C37H66N2O22P2 + 2 GDP-mannose_C16H25N5O16P2 -> 2 GDP_C10H15N5O11P2 + alpha-D-mannosyl-beta-D-mannosyl-diacetylchitobiosyldiphosphodolichol_C53H92N2O27P2  (cytosol)
   Genes: KTR2

5. Alpha-1,2 mannosyltransferase KTR1, EC 2.4.1.131
   beta-D-mannosyldiacetylchitobiosyldiphosphodolichol_C37H66N2O22P2 + 2 GDP-mannose_C16H25N5O16P2 -> 2 GDP_C10H15N5O11P2 + alpha-D-mannosyl-beta-D-mannosyl-diacetylchitobiosyldiphosphodolichol_C53H92N2O27P2  (cytosol)
   Genes: KTR1

6. Glycolipid 2-alpha-mannosyltransferase, EC 2.4.1.131
   beta-D-mannosyldiacetylchitobiosyldiphosphodolichol_C37H66N2O22P2 + 2 GDP-mannose_C16H25N5O16P2 -> 2 GDP_C10H15N5O11P2 + alpha-D-mannosyl-beta-D-mannosyl-diacetylchitobiosyldiphosphodolichol_C53H92N2O27P2  (cytosol)
   Genes: KRE2

7. Probable mannosyltransferase YUR1, EC 2.4.1.131
   beta-D-mannosyldiacetylchitobiosyldiphosphodolichol_C37H66N2O22P2 + 2 GDP-mannose_C16H25N5O16P2 -> 2 GDP_C10H15N5O11P2 + alpha-D-mannosyl-beta-D-mannosyl-diacetylchitobiosyldiphosphodolichol_C53H92N2O27P2  (cytosol)
   Genes: YUR1

8. Dolichol kinase, EC 2.7.1.108
   CTP_C9H16N3O14P3 + dolichol_C15H28O -> dolichyl phosphate + CDP_C9H15N3O11P2  (cytosol)
   Genes: SEC59

9. Dolichol-phosphate mannosyltransferase, EC 2.4.1.83
   dolichyl phosphate + GDP-mannose_C16H25N5O16P2 -> dolichyl phosphate D-mannose_C31H55O9P + GDP_C10H15N5O11P2  (cytosol)
   Genes: DPM1

10. Dolichyl-phosphate-mannose--protein mannosyltransferase 6, EC 2.4.1.109
   dolichyl phosphate D-mannose_C31H55O9P -> mannan_C6H10O5 + dolichyl phosphate  (cytosol)
   Genes: PMT6

11. Dolichyl-phosphate-mannose--protein mannosyltransferase 3, EC 2.4.1.109
   dolichyl phosphate D-mannose_C31H55O9P -> mannan_C6H10O5 + dolichyl phosphate  (cytosol)
   Genes: PMT3

12. Dolichyl-phosphate-mannose--protein mannosyltransferase 2, EC 2.4.1.109
   dolichyl phosphate D-mannose_C31H55O9P -> mannan_C6H10O5 + dolichyl phosphate  (cytosol)
   Genes: PMT2

13. Dolichyl-phosphate-mannose--protein mannosyltransferase 5, EC 2.4.1.109
   dolichyl phosphate D-mannose_C31H55O9P -> mannan_C6H10O5 + dolichyl phosphate  (cytosol)
   Genes: PMT5

14. Dolichyl-phosphate-mannose--protein mannosyltransferase 4, EC 2.4.1.109
   dolichyl phosphate D-mannose_C31H55O9P -> mannan_C6H10O5 + dolichyl phosphate  (cytosol)
   Genes: PMT4

15. Dolichyl-phosphate-mannose--protein mannosyltransferase 1, EC 2.4.1.109
   dolichyl phosphate D-mannose_C31H55O9P -> mannan_C6H10O5 + dolichyl phosphate  (cytosol)
   Genes: PMT1